A KEGG organism pathway
Organism: Polynucleobacter yangtzensis (Prokaryotes > Bacteria > Betaproteobacteria > Polynucleobacter) (part 4 of 6)
Genes are placed on KEGG's reference pathway by orthology. The organism may not use every step.

[Reaction sequence 51]
4) (S)-Dihydroorotate <=> Orotate. (S)-Dihydroorotate + Quinone <=> Orotate + Hydroquinone (R01868, EC 1.3.5.2). Catalysed by dihydroorotate dehydrogenase: pyrD (PKF023_07790).
5) Orotate + 5-Phospho-alpha-D-ribose 1-diphosphate <=> Orotidine 5'-phosphate. Orotidine 5'-phosphate + Diphosphate <=> Orotate + 5-Phospho-alpha-D-ribose 1-diphosphate (R01870, EC 2.4.2.10). Catalysed by orotate phosphoribosyltransferase: pyrE (PKF023_18600).
6) Orotidine 5'-phosphate <=> UMP. Orotidine 5'-phosphate <=> UMP + CO2 (R00965, EC 4.1.1.23). Catalysed by orotidine-5'-phosphate decarboxylase: pyrF (PKF023_02280).

[Reaction sequence 52 (genes listed for only part of it)]
1) Sulfur-carrier protein <=> Adenylyl-[sulfur-carrier protein]. Reaction R07459. No gene is listed for this step.
2) Adenylyl-[sulfur-carrier protein] <=> Thiocarboxy-[sulfur-carrier protein]. Reaction R07461. No gene is listed for this step.
3) New starting compound: Glycine <=> Iminoglycine. Glycine + Oxygen <=> Iminoglycine + Hydrogen peroxide (R07463, EC 1.4.3.19). Catalysed by glycine oxidase: PKF023_09290.
4) 1-Deoxy-D-xylulose 5-phosphate + Iminoglycine + Thiocarboxy-[sulfur-carrier protein] <=> 2-[(2R,5Z)-2-Carboxy-4-methylthiazol-5(2H)-ylidene]ethyl phosphate. 1-Deoxy-D-xylulose 5-phosphate + Iminoglycine + Thiocarboxy-[sulfur-carrier protein] <=> 2-[(2R,5Z)-2-Carboxy-4-methylthiazol-5(2H)-ylidene]ethyl phosphate + Sulfur-carrier protein + 2 H2O (R10247, EC 2.8.1.10). Catalysed by thiazole synthase: thiG (PKF023_09270).
5) 2-[(2R,5Z)-2-Carboxy-4-methylthiazol-5(2H)-ylidene]ethyl phosphate <=> 2-(2-Carboxy-4-methylthiazol-5-yl)ethyl phosphate. Reaction R09977. No gene is listed for this step.
6) New starting compound: Aminoimidazole ribotide <=> 4-Amino-2-methyl-5-(phosphooxymethyl)pyrimidine. Aminoimidazole ribotide + S-Adenosyl-L-methionine <=> 4-Amino-2-methyl-5-(phosphooxymethyl)pyrimidine + 5'-Deoxyadenosine + L-Methionine + Formate + CO (R03472, EC 4.1.99.17). Catalysed by phosphomethylpyrimidine synthase: thiC (PKF023_09300).
7) 4-Amino-2-methyl-5-(phosphooxymethyl)pyrimidine <=> 4-Amino-5-hydroxymethyl-2-methylpyrimidine diphosphate. ATP + 4-Amino-2-methyl-5-(phosphooxymethyl)pyrimidine <=> ADP + 4-Amino-5-hydroxymethyl-2-methylpyrimidine diphosphate (R04509, EC 2.7.4.7). Catalysed by hydroxymethylpyrimidine/phosphomethylpyrimidine kinase: thiD (PKF023_09250).
8) 4-Amino-5-hydroxymethyl-2-methylpyrimidine diphosphate + 2-(2-Carboxy-4-methylthiazol-5-yl)ethyl phosphate <=> Thiamin monophosphate. 4-Amino-5-hydroxymethyl-2-methylpyrimidine diphosphate + 2-(2-Carboxy-4-methylthiazol-5-yl)ethyl phosphate <=> Thiamin monophosphate + Diphosphate + CO2 (R10712, EC 2.5.1.3). Catalysed by thiamine-phosphate pyrophosphorylase: PKF023_09260.
9) Thiamin monophosphate <=> Thiamin diphosphate. ATP + Thiamin monophosphate <=> ADP + Thiamin diphosphate (R00617, EC 2.7.4.16). Catalysed by thiamine-monophosphate kinase: thiL (PKF023_02320).

[Reaction sequence 53 (genes listed for only part of it)]
1) D-Erythrose 4-phosphate <=> 4-Phospho-D-erythronate. Reaction R01825. No gene is listed for this step.
2) 4-Phospho-D-erythronate <=> 2-Oxo-3-hydroxy-4-phosphobutanoate. Reaction R04210. No gene is listed for this step.
3) 2-Oxo-3-hydroxy-4-phosphobutanoate <=> O-Phospho-4-hydroxy-L-threonine. O-Phospho-4-hydroxy-L-threonine + 2-Oxoglutarate <=> 2-Oxo-3-hydroxy-4-phosphobutanoate + L-Glutamate (R05085, EC 2.6.1.52). Catalysed by phosphoserine aminotransferase: serC-1 (PKF023_14420).
4) O-Phospho-4-hydroxy-L-threonine <=> 2-Amino-3-oxo-4-phosphonooxybutyrate. O-Phospho-4-hydroxy-L-threonine + NAD+ <=> 2-Amino-3-oxo-4-phosphonooxybutyrate + NADH + H+ (R05681, EC 1.1.1.262). Catalysed by 4-hydroxythreonine-4-phosphate dehydrogenase: pdxA (PKF023_17220).
5) 2-Amino-3-oxo-4-phosphonooxybutyrate <=> 3-Amino-2-oxopropyl phosphate. 2-Amino-3-oxo-4-phosphonooxybutyrate <=> 3-Amino-2-oxopropyl phosphate + CO2 (R07406, EC 1.1.1.262). Catalysed by 4-hydroxythreonine-4-phosphate dehydrogenase: pdxA.
6) 3-Amino-2-oxopropyl phosphate <=> Pyridoxine phosphate. 3-Amino-2-oxopropyl phosphate + 1-Deoxy-D-xylulose 5-phosphate <=> Pyridoxine phosphate + Orthophosphate + 2 H2O (R05838, EC 2.6.99.2). Catalysed by pyridoxine 5-phosphate synthase: pdxJ (PKF023_04570).
7) Pyridoxine phosphate <=> Pyridoxal phosphate. Pyridoxine phosphate + Oxygen <=> Hydrogen peroxide + Pyridoxal phosphate (R00278, EC 1.4.3.5). Catalysed by pyridoxamine 5'-phosphate oxidase: pdxH (PKF023_12620).

[Reaction sequence 54 (genes listed for only part of it)]
1) Oxaloacetate + Propanoyl-CoA <=> 2-Methylcitrate. Reaction R00931. No gene is listed for this step.
2) 2-Methylcitrate <=> 2-Methyl-trans-aconitate. Reaction R11263. No gene is listed for this step.
3) 2-Methyl-trans-aconitate <=> (Z)-But-2-ene-1,2,3-tricarboxylate. Reaction R11264. No gene is listed for this step.
4) (Z)-But-2-ene-1,2,3-tricarboxylate <=> (2S,3R)-3-Hydroxybutane-1,2,3-tricarboxylate. (2S,3R)-3-Hydroxybutane-1,2,3-tricarboxylate <=> (Z)-But-2-ene-1,2,3-tricarboxylate + H2O (R04425, EC 4.2.1.99). Catalysed by aconitate hydratase 2 / 2-methylisocitrate dehydratase: acnB.
5) (2S,3R)-3-Hydroxybutane-1,2,3-tricarboxylate <=> Succinate. (2S,3R)-3-Hydroxybutane-1,2,3-tricarboxylate <=> Pyruvate + Succinate (R00409, EC 4.1.3.30). Catalysed by isocitrate/methylisocitrate lyase: aceA.
6) Succinate <=> Fumarate. Reaction R02164 (sdhA, sdhB, sdhC, sdhD), as in step 8 of reaction sequence 4.
7) Fumarate <=> (S)-Malate. Reaction R01082 (PKF023_11050), as in step 9 of reaction sequence 4.
8) (S)-Malate <=> Oxaloacetate. Reaction R00342 (mdH), as in step 10 of reaction sequence 4.

[Reaction sequence 55 (genes listed for only part of it)]
1) L-Leucine <=> 4-Methyl-2-oxopentanoate. L-Leucine + 2-Oxoglutarate <=> 4-Methyl-2-oxopentanoate + L-Glutamate (R01090, EC 2.6.1.42). Catalysed by branched-chain amino acid aminotransferase: PKF023_03520, ilvE.
2) 4-Methyl-2-oxopentanoate + Enzyme N6-(lipoyl)lysine => [Dihydrolipoyllysine-residue (2-methylpropanoyl)transferase] S-(3-methylbutanoyl)dihydrolipoyllysine. Reaction R07601 then R07602. No gene is listed for this step.
3) [Dihydrolipoyllysine-residue (2-methylpropanoyl)transferase] S-(3-methylbutanoyl)dihydrolipoyllysine <=> 3-Methylbutanoyl-CoA + Enzyme N6-(dihydrolipoyl)lysine. Reaction R04097. No gene is listed for this step.
4) Enzyme N6-(dihydrolipoyl)lysine <=> Enzyme N6-(lipoyl)lysine. Reaction R07618 (lpd, odhL), as in step 6 of reaction sequence 4.
5) From the product of step 3: 3-Methylbutanoyl-CoA <=> 3-Methylcrotonyl-CoA. 3-Methylbutanoyl-CoA + FAD <=> 3-Methylcrotonyl-CoA + FADH2 (R04095, EC 1.3.8.7). Catalysed by acyl-CoA dehydrogenase: PKF023_06260.
6) 3-Methylcrotonyl-CoA <=> 3-Methylglutaconyl-CoA. Reaction R04138. No gene is listed for this step.
7) 3-Methylglutaconyl-CoA <=> (S)-3-Hydroxy-3-methylglutaryl-CoA. Reaction R02085. No gene is listed for this step.
8) (S)-3-Hydroxy-3-methylglutaryl-CoA <=> Acetoacetate. (S)-3-Hydroxy-3-methylglutaryl-CoA <=> Acetyl-CoA + Acetoacetate (R01360, EC 4.1.3.4). Catalysed by hydroxymethylglutaryl-CoA lyase: PKF023_13810.

[Reaction sequence 56 (genes listed for only part of it)]
1) L-Valine <=> 3-Methyl-2-oxobutanoic acid. Reaction R01214 (PKF023_03520, ilvE), as in step 5 of reaction sequence 5.
2) 3-Methyl-2-oxobutanoic acid <=> 2-Dehydropantoate. 5,10-Methylenetetrahydrofolate + 3-Methyl-2-oxobutanoic acid + H2O <=> Tetrahydrofolate + 2-Dehydropantoate (R01226, EC 2.1.2.11). Catalysed by 3-methyl-2-oxobutanoate hydroxymethyltransferase: panB (PKF023_16140).
3) 2-Dehydropantoate <=> (R)-Pantoate. (R)-Pantoate + NADP+ <=> 2-Dehydropantoate + NADPH + H+ (R02472, EC 1.1.1.169). Catalysed by 2-dehydropantoate 2-reductase: PKF023_01990.
4) New starting compound: L-Aspartate <=> beta-Alanine. Reaction R00489. No gene is listed for this step.
5) (R)-Pantoate + beta-Alanine <=> Pantothenate. ATP + (R)-Pantoate + beta-Alanine <=> AMP + Diphosphate + Pantothenate (R02473, EC 6.3.2.1). Catalysed by pantoate--beta-alanine ligase: panC (PKF023_12800).

[Reaction sequence 57 (genes listed for only part of it)]
1) AMP <=> IMP. Reaction R00181. No gene is listed for this step.
2) IMP <=> Inosine. IMP + H2O <=> Inosine + Orthophosphate (R01126, EC 3.1.3.5). Catalysed by 5'-nucleotidase: PKF023_17550; 5'/3'-nucleotidase: surE (PKF023_07230).
3) From the substrate of step 1: AMP <=> Adenosine. AMP + H2O <=> Adenosine + Orthophosphate (R00183, EC 3.1.3.5). Catalysed by 5'-nucleotidase: PKF023_17550; 5'/3'-nucleotidase: surE.
4) Adenosine <=> Inosine. Adenosine + H2O <=> Inosine + Ammonia (R01560, EC 3.5.4.4). Catalysed by purine-nucleoside/S-methyl-5'-thioadenosine phosphorylase / adenosine deaminase: PKF023_09560.
5) Inosine <=> Hypoxanthine. Inosine + Orthophosphate <=> Hypoxanthine + alpha-D-Ribose 1-phosphate (R01863, EC 2.4.2.1). Catalysed by purine-nucleoside/S-methyl-5'-thioadenosine phosphorylase / adenosine deaminase: PKF023_09560; purine/pyrimidine-nucleoside phosphorylase: PKF023_15990.
6) Hypoxanthine <=> Xanthine. Reaction R01768 or R01769. No gene is listed for this step.
7) Xanthine <=> Urate. Reaction R02103 or R02107. No gene is listed for this step.

[Reaction sequence 58 (genes listed for only part of it)]
1) Tetrahydrofolate <=> 5,10-Methylenetetrahydrofolate. Reaction R00945 (glyA1), as in step 1 of reaction sequence 50.
2) 5,10-Methylenetetrahydrofolate <=> 5,10-Methenyltetrahydrofolate. 5,10-Methylenetetrahydrofolate + NADP+ <=> 5,10-Methenyltetrahydrofolate + NADPH (R01220, EC 1.5.1.5). Catalysed by methylenetetrahydrofolate dehydrogenase (NADP+) / methenyltetrahydrofolate cyclohydrolase: folD (PKF023_07690).
3) 5,10-Methenyltetrahydrofolate <=> 10-Formyltetrahydrofolate. 5,10-Methenyltetrahydrofolate + H2O <=> 10-Formyltetrahydrofolate + H+ (R01655, EC 3.5.4.9). Catalysed by methylenetetrahydrofolate dehydrogenase (NADP+) / methenyltetrahydrofolate cyclohydrolase: folD.
4) 10-Formyltetrahydrofolate <=> Tetrahydrofolate. Reaction R00943. No gene is listed for this step.

[Reaction sequence 59 (genes listed for only part of it)]
1) Pyruvate <=> (R)-2-Methylmalate. Reaction R07399. No gene is listed for this step.
2) (R)-2-Methylmalate <=> 2-Methylmaleate. (R)-2-Methylmalate <=> 2-Methylmaleate + H2O (R03896, EC 4.2.1.35). Catalysed by 3-isopropylmalate/(R)-2-methylmalate dehydratase large subunit: leuC; 3-isopropylmalate/(R)-2-methylmalate dehydratase small subunit: leuD.
3) 2-Methylmaleate <=> D-erythro-3-Methylmalate. 2-Methylmaleate + H2O <=> D-erythro-3-Methylmalate (R03898, EC 4.2.1.35). Catalysed by 3-isopropylmalate/(R)-2-methylmalate dehydratase large subunit: leuC; 3-isopropylmalate/(R)-2-methylmalate dehydratase small subunit: leuD.
4) D-erythro-3-Methylmalate <=> 2-Oxobutanoate. 2-Oxobutanoate + CO2 + NADH + H+ <=> D-erythro-3-Methylmalate + NAD+ (R00994, EC 1.1.1.85). Catalysed by 3-isopropylmalate dehydrogenase: leuB.

[Reaction sequence 60 (genes listed for only part of it)]
1) UDP-glucose <=> UDP-glucuronate. UDP-glucose + H2O + 2 NAD+ <=> UDP-glucuronate + 2 NADH + 2 H+ (R00286, EC 1.1.1.22). Catalysed by UDPglucose 6-dehydrogenase: udg2 (PKF023_14330).
2) UDP-glucuronate <=> UDP-L-Ara4O. Reaction R07658. No gene is listed for this step.
3) UDP-L-Ara4O <=> UDP-L-Ara4N. Reaction R07659. No gene is listed for this step.
4) UDP-L-Ara4N <=> UDP-L-Ara4FN. Reaction R07660. No gene is listed for this step.
5) UDP-L-Ara4FN <=> Undecaprenyl phosphate alpha-L-Ara4FN. UDP-L-Ara4FN + di-trans,poly-cis-Undecaprenyl phosphate <=> Undecaprenyl phosphate alpha-L-Ara4FN + UDP (R07661, EC 2.4.2.53). Catalysed by undecaprenyl-phosphate 4-deoxy-4-formamido-L-arabinose transferase: PKF023_04800.
6) Undecaprenyl phosphate alpha-L-Ara4FN <=> Undecaprenyl phosphate alpha-L-Ara4N. Undecaprenyl phosphate alpha-L-Ara4FN + H2O <=> Undecaprenyl phosphate alpha-L-Ara4N + Formate (R07662, EC 3.5.1.-). Catalysed by undecaprenyl phosphate-alpha-L-ara4FN deformylase: PKF023_04770.

[Reaction sequence 61 (genes listed for only part of it)]
1) 5-(2-Hydroxyethyl)-4-methylthiazole <=> 4-Methyl-5-(2-phosphooxyethyl)thiazole. Reaction R04448. No gene is listed for this step.
2) New starting compound: 4-Amino-5-hydroxymethyl-2-methylpyrimidine <=> 4-Amino-2-methyl-5-(phosphooxymethyl)pyrimidine. ATP + 4-Amino-5-hydroxymethyl-2-methylpyrimidine <=> ADP + 4-Amino-2-methyl-5-(phosphooxymethyl)pyrimidine (R03471, EC 2.7.1.49). Catalysed by hydroxymethylpyrimidine/phosphomethylpyrimidine kinase: thiD.
3) 4-Amino-2-methyl-5-(phosphooxymethyl)pyrimidine <=> 4-Amino-5-hydroxymethyl-2-methylpyrimidine diphosphate. Reaction R04509 (thiD), as in step 7 of reaction sequence 52.
4) 4-Amino-5-hydroxymethyl-2-methylpyrimidine diphosphate + 4-Methyl-5-(2-phosphooxyethyl)thiazole <=> Thiamin monophosphate. 4-Amino-5-hydroxymethyl-2-methylpyrimidine diphosphate + 4-Methyl-5-(2-phosphooxyethyl)thiazole <=> Diphosphate + Thiamin monophosphate (R03223, EC 2.5.1.3). Catalysed by thiamine-phosphate pyrophosphorylase: PKF023_09260.

[Reaction sequence 62 (genes listed for only part of it)]
1) 3-Phospho-D-glycerate <=> 3-Phosphonooxypyruvate. Reaction R01513. No gene is listed for this step.
2) 3-Phosphonooxypyruvate <=> O-Phospho-L-serine. O-Phospho-L-serine + 2-Oxoglutarate <=> 3-Phosphonooxypyruvate + L-Glutamate (R04173, EC 2.6.1.52). Catalysed by phosphoserine aminotransferase: serC-1.
3) O-Phospho-L-serine <=> L-Serine. O-Phospho-L-serine + H2O <=> L-Serine + Orthophosphate (R00582, EC 3.1.3.3). Catalysed by phosphoserine phosphatase: PKF023_09620.

[Reaction sequence 63 (genes listed for only part of it)]
1) Dimethylallyl diphosphate + Isopentenyl diphosphate <=> Geranyl diphosphate. Dimethylallyl diphosphate + Isopentenyl diphosphate <=> Diphosphate + Geranyl diphosphate (R01658, EC 2.5.1.1). Catalysed by farnesyl diphosphate synthase: PKF023_15540.
2) Geranyl diphosphate + Isopentenyl diphosphate <=> trans,trans-Farnesyl diphosphate. Geranyl diphosphate + Isopentenyl diphosphate <=> Diphosphate + trans,trans-Farnesyl diphosphate (R02003, EC 2.5.1.10). Catalysed by farnesyl diphosphate synthase: PKF023_15540.
3) trans,trans-Farnesyl diphosphate + Isopentenyl diphosphate <=> Geranylgeranyl diphosphate. Reaction R02061. No gene is listed for this step.

[Reaction sequence 64 (genes listed for only part of it)]
1) L-Methionine <=> S-Adenosyl-L-methionine. Orthophosphate + Diphosphate + S-Adenosyl-L-methionine <=> ATP + L-Methionine + H2O (R00177, EC 2.5.1.6). Catalysed by S-adenosylmethionine synthetase: metK (PKF023_18560).
2) S-Adenosyl-L-methionine <=> S-Adenosyl-L-homocysteine. Reaction R04858. No gene is listed for this step.
3) S-Adenosyl-L-homocysteine <=> L-Homocysteine. S-Adenosyl-L-homocysteine + H2O <=> Adenosine + L-Homocysteine (R00192, EC 3.13.2.1). Catalysed by adenosylhomocysteinase: ahcY (PKF023_18550).
4) L-Serine + L-Homocysteine <=> L-Cystathionine. Reaction R01290. No gene is listed for this step.

[Reaction sequence 65 (genes listed for only part of it)]
1) L-Arginine <=> Agmatine. L-Arginine <=> Agmatine + CO2 (R00566, EC 4.1.1.19). Catalysed by arginine decarboxylase: PKF023_12730.
2) Agmatine <=> Putrescine. Reaction R01157. No gene is listed for this step.
3) New starting compound: S-Adenosyl-L-methionine <=> S-Adenosylmethioninamine. Reaction R00178. No gene is listed for this step.
4) S-Adenosylmethioninamine + Putrescine <=> Spermidine. S-Adenosylmethioninamine + Putrescine <=> 5'-Methylthioadenosine + Spermidine (R01920, EC 2.5.1.16). Catalysed by spermidine synthase: PKF023_09740.

[Reaction sequence 66 (genes listed for only part of it)]
1) Propanoyl-CoA <=> (S)-Methylmalonyl-CoA. ATP + Propanoyl-CoA + HCO3- <=> ADP + Orthophosphate + (S)-Methylmalonyl-CoA (R01859, EC 6.4.1.3). Catalysed by propionyl-CoA carboxylase alpha subunit: pccA (PKF023_09470); propionyl-CoA carboxylase beta subunit: PKF023_09460.
2) (S)-Methylmalonyl-CoA <=> (R)-Methylmalonyl-CoA. Reaction R02765. No gene is listed for this step.
3) (R)-Methylmalonyl-CoA <=> Succinyl-CoA (R00833, EC 5.4.99.2). Catalysed by methylmalonyl-CoA mutase: PKF023_09440.

[Reaction sequence 67 (genes listed for only part of it)]
1) alpha-D-Glucose <=> alpha-D-Glucose 6-phosphate. Reaction R01786 or R02189. No gene is listed for this step.
2) alpha-D-Glucose 6-phosphate <=> D-Glucose 1-phosphate. D-Glucose 1-phosphate <=> alpha-D-Glucose 6-phosphate (R00959, EC 5.4.2.2). Catalysed by phosphomannomutase / phosphoglucomutase: pgm.
3) D-Glucose 1-phosphate <=> UDP-glucose. UTP + D-Glucose 1-phosphate <=> Diphosphate + UDP-glucose (R00289, EC 2.7.7.9). Catalysed by UTP--glucose-1-phosphate uridylyltransferase: galU-1 (PKF023_15670).

[Reaction sequence 68 (genes listed for only part of it)]
1) UDP-N-acetyl-alpha-D-glucosamine <=> UDP-2-acetamido-2,6-dideoxy-beta-L-arabino-hexos-4-ulose. UDP-N-acetyl-alpha-D-glucosamine <=> UDP-2-acetamido-2,6-dideoxy-beta-L-arabino-hexos-4-ulose + H2O (R09697, EC 4.2.1.115). Catalysed by UDP-N-acetylglucosamine 4,6-dehydratase: wbjB (PKF023_03280).
2) UDP-2-acetamido-2,6-dideoxy-beta-L-arabino-hexos-4-ulose <=> UDP-2-acetamido-2,6-dideoxy-beta-L-lyxo-4-hexulose. Reaction R12553. No gene is listed for this step.
3) UDP-2-acetamido-2,6-dideoxy-beta-L-lyxo-4-hexulose <=> UDP-2-acetamido-2,6-dideoxy-beta-L-talose. Reaction R12552. No gene is listed for this step.
4) UDP-2-acetamido-2,6-dideoxy-beta-L-talose <=> UDP-N-acetyl-beta-L-fucosamine (R10676, EC 5.1.3.28). Catalysed by UDP-N-acetyl-L-fucosamine synthase: rffE (PKF023_03270).

[Reaction sequence 69 (genes listed for only part of it)]
1) GMP <=> Guanosine. GMP + H2O <=> Guanosine + Orthophosphate (R01227, EC 3.1.3.5). Catalysed by 5'-nucleotidase: PKF023_17550; 5'/3'-nucleotidase: surE.
2) Guanosine <=> Guanine. Guanosine + Orthophosphate <=> Guanine + alpha-D-Ribose 1-phosphate (R02147, EC 2.4.2.1). Catalysed by purine-nucleoside/S-methyl-5'-thioadenosine phosphorylase / adenosine deaminase: PKF023_09560; purine/pyrimidine-nucleoside phosphorylase: PKF023_15990.
3) Guanine <=> Xanthine. Reaction R01676. No gene is listed for this step.
4) Xanthine <=> Urate. Reaction R02103 or R02107. No gene is listed for this step.

[Reaction sequence 70 (genes listed for only part of it)]
1) S,S-Dimethyl-beta-propiothetin <=> 3-(Methylthio)propanoate. Reaction R10333. No gene is listed for this step.
2) 3-(Methylthio)propanoate <=> 3-(Methylthio)propanoyl-CoA. ATP + 3-(Methylthio)propanoate + CoA <=> AMP + Diphosphate + 3-(Methylthio)propanoyl-CoA (R10820, EC 6.2.1.44). Catalysed by 3-(methylthio)propionyl---CoA ligase: PKF023_14260.
3) 3-(Methylthio)propanoyl-CoA <=> 3-(Methylthio)acryloyl-CoA. 3-(Methylthio)propanoyl-CoA + Acceptor <=> 3-(Methylthio)acryloyl-CoA + Reduced acceptor (R11130, EC 1.3.99.41). Catalysed by 3-(methylsulfanyl)propanoyl-CoA dehydrogenase: PKF023_09120, PKF023_14230.
4) 3-(Methylthio)acryloyl-CoA <=> Methanethiol + Acetaldehyde. Reaction R10936. No gene is listed for this step.

[Further reactions]
- 3-Hydroxypropionyl-CoA <=> Propenoyl-CoA. 3-Hydroxypropionyl-CoA <=> Propenoyl-CoA + H2O (R03045, EC 4.2.1.17). Catalysed by enoyl-CoA hydratase: PKF023_01570.
- Propenoyl-CoA <=> Propanoyl-CoA. Propanoyl-CoA + NADP+ <=> Propenoyl-CoA + NADPH + H+ (R00919, EC 1.3.1.-). Catalysed by acrylyl-CoA reductase (NADPH): PKF023_18370.
- 3-Methylfumaryl-CoA <=> (3S)-Citramalyl-CoA. 3-Methylfumaryl-CoA + H2O <=> (3S)-Citramalyl-CoA (R09282, EC 4.2.1.153). Catalysed by 3-methylfumaryl-CoA hydratase: PKF023_11790.
- 2-Hydroxymuconate <=> gamma-Oxalocrotonate (R03966, EC 5.3.2.6). Catalysed by 4-oxalocrotonate tautomerase: PKF023_13770.
- 2-Hydroxy-5-methyl-cis,cis-muconate <=> 2-Oxo-5-methyl-cis-muconate (R05389, EC 5.3.2.6). Catalysed by 4-oxalocrotonate tautomerase: PKF023_13770.
- 3-Oxo-OPC8-CoA <=> OPC6-CoA. OPC6-CoA + Acetyl-CoA <=> CoA + 3-Oxo-OPC8-CoA (R07891, EC 2.3.1.16). Catalysed by acetyl-CoA acyltransferase: PKF023_09100.
- 3-Oxo-OPC6-CoA <=> OPC4-CoA. OPC4-CoA + Acetyl-CoA <=> CoA + 3-Oxo-OPC6-CoA (R07895, EC 2.3.1.16). Catalysed by acetyl-CoA acyltransferase: PKF023_09100.
- 3-Oxo-OPC4-CoA <=> (+)-7-Isojasmonic acid CoA. (+)-7-Isojasmonic acid CoA + Acetyl-CoA <=> CoA + 3-Oxo-OPC4-CoA (R07899, EC 2.3.1.16). Catalysed by acetyl-CoA acyltransferase: PKF023_09100.
- Pyruvate <=> Phosphoenolpyruvate. ATP + Pyruvate + H2O <=> AMP + Phosphoenolpyruvate + Orthophosphate (R00199, EC 2.7.9.2). Catalysed by pyruvate, water dikinase: ppsA (PKF023_05800).
- Acetoacetyl-CoA <=> (R)-3-Hydroxybutanoyl-CoA. (R)-3-Hydroxybutanoyl-CoA + NADP+ <=> Acetoacetyl-CoA + NADPH + H+ (R01977, EC 1.1.1.36). Catalysed by acetoacetyl-CoA reductase: phbB-1 (PKF023_09580).
- 2-Oxoglutarate <=> L-Glutamate. L-Glutamate + NADP+ + H2O <=> 2-Oxoglutarate + Ammonia + NADPH + H+ (R00248, EC 1.4.1.13, 1.4.1.3). Catalysed by glutamate dehydrogenase (NAD(P)+): PKF023_13330; glutamate synthase (NADPH) large chain: gltB (PKF023_00900); glutamate synthase (NADPH) small chain: gltD (PKF023_00910).
- D-Erythrose 4-phosphate + Glycerone phosphate <=> Sedoheptulose 1,7-bisphosphate. Sedoheptulose 1,7-bisphosphate <=> Glycerone phosphate + D-Erythrose 4-phosphate (R01829, EC 4.1.2.13). Catalysed by fructose-bisphosphate aldolase, class II: cbbA.
- 5'-Methylthioadenosine <=> 5-Methylthio-D-ribose. 5'-Methylthioadenosine + H2O <=> Adenine + 5-Methylthio-D-ribose (R01401, EC 3.2.2.9). Catalysed by adenosylhomocysteine nucleosidase: mtnN (PKF023_09060).
- 5'-Methylthioadenosine <=> S-Methyl-5-thio-D-ribose 1-phosphate. 5'-Methylthioadenosine + Orthophosphate <=> Adenine + S-Methyl-5-thio-D-ribose 1-phosphate (R01402, EC 2.4.2.28). Catalysed by purine-nucleoside/S-methyl-5'-thioadenosine phosphorylase / adenosine deaminase: PKF023_09560.
- 4-Methylthio-2-oxobutanoic acid <=> L-Methionine. 4-Methylthio-2-oxobutanoic acid + L-Glutamate <=> L-Methionine + 2-Oxoglutarate (R07396, EC 2.6.1.57). Catalysed by aromatic-amino-acid transaminase: tyrB-2.
- Uroporphyrinogen III <=> Precorrin 2. 2 S-Adenosyl-L-methionine + Uroporphyrinogen III <=> 2 S-Adenosyl-L-homocysteine + Precorrin 2 (R03194, EC 2.1.1.107). Catalysed by uroporphyrin-III C-methyltransferase: PKF023_03760.
- Sirohydrochlorin <=> Cobalt-sirohydrochlorin. Sirohydrochlorin + Cobalt ion <=> Cobalt-sirohydrochlorin + 2 H+ (R05807, EC 4.99.1.3). Catalysed by sirohydrochlorin cobaltochelatase: PKF023_03750.
- 5-Oxopentanoate <=> Glutarate. 5-Oxopentanoate + NAD+ + H2O <=> Glutarate + NADH + H+ (R02401, EC 1.2.1.20). Catalysed by succinate-semialdehyde dehydrogenase / glutarate-semialdehyde dehydrogenase: gabD (PKF023_02730).
- Glutarate <=> Glutaryl-CoA. Glutarate + Succinyl-CoA <=> Glutaryl-CoA + Succinate (R13035, EC 2.8.3.-). Catalysed by glutaryl-CoA transferase: PKF023_09330.
- Glutaryl-CoA <=> Crotonoyl-CoA. Glutaryl-CoA + Electron-transferring flavoprotein <=> Crotonoyl-CoA + Reduced electron-transferring flavoprotein + CO2 (R02488, EC 1.3.8.6). Catalysed by glutaryl-CoA dehydrogenase: PKF023_08480.
- Hydrogenobyrinate a,c diamide <=> Cob(II)yrinate a,c diamide. Hydrogenobyrinate a,c diamide + Cobalt ion + ATP + H2O <=> Cob(II)yrinate a,c diamide + Orthophosphate + ADP + H+ (R05227, EC 6.6.1.2). Catalysed by cobaltochelatase CobS: PKF023_05140.
- alpha-D-Glucose 6-phosphate <=> beta-D-Glucose 6-phosphate (R02739, EC 5.3.1.9). Catalysed by glucose-6-phosphate isomerase: pgi1.
- 2-Phosphoglycolate <=> Glycolate. 2-Phosphoglycolate + H2O <=> Glycolate + Orthophosphate (R01334, EC 3.1.3.18). Catalysed by phosphoglycolate phosphatase: PKF023_04390.
- Glycolate + Oxygen <=> Glyoxylate + Hydrogen peroxide (R00475, EC 1.1.3.15). Catalysed by glycolate dehydrogenase FAD-linked subunit: glcD (PKF023_16280); glycolate dehydrogenase FAD-binding subunit: glcE (PKF023_16290); glycolate dehydrogenase iron-sulfur subunit: glcF (PKF023_16300).
- Glyoxylate + L-Glutamate <=> 2-Oxoglutarate + Glycine. Glycine + 2-Oxoglutarate <=> Glyoxylate + L-Glutamate (R00372, EC 2.6.1.44). Catalysed by alanine-glyoxylate transaminase / serine-glyoxylate transaminase / serine-pyruvate transaminase: PKF023_13180.
- Glyoxylate <=> Glycine. L-Alanine + Glyoxylate <=> Pyruvate + Glycine (R00369, EC 2.6.1.44). Catalysed by alanine-glyoxylate transaminase / serine-glyoxylate transaminase / serine-pyruvate transaminase: PKF023_13180.
- Hydroxypyruvate <=> D-Glycerate. D-Glycerate + NADP+ <=> Hydroxypyruvate + NADPH + H+ (R01392, EC 1.1.1.79, 1.1.1.81). Catalysed by glyoxylate/hydroxypyruvate/2-ketogluconate reductase: PKF023_04320.
- Glycine <=> Ammonia. Glycine + Tetrahydrofolate + NAD+ <=> 5,10-Methylenetetrahydrofolate + Ammonia + CO2 + NADH + H+ (R01221, EC 1.4.1.27). Catalysed by dihydrolipoyl dehydrogenase: lpd, odhL; glycine cleavage system H protein: gcvH2 (PKF023_00270).
- Uridine <=> alpha-D-Ribose 1-phosphate. Uridine + Orthophosphate <=> Uracil + alpha-D-Ribose 1-phosphate (R01876, EC 2.4.2.2). Catalysed by purine/pyrimidine-nucleoside phosphorylase: PKF023_15990.
- Demethylmenaquinol <=> Menaquinol. Demethylmenaquinol + S-Adenosyl-L-methionine <=> Menaquinol + S-Adenosyl-L-homocysteine (R09736, EC 2.1.1.163). Catalysed by demethylmenaquinone methyltransferase / 2-methoxy-6-polyprenyl-1,4-benzoquinol methylase: ubiE.
- Cob(II)yrinate a,c diamide <=> Adenosyl cobyrinate a,c diamide. 2 ATP + 2 Cob(II)yrinate a,c diamide + [Reduced NADPH---hemoprotein reductase] <=> 2 Triphosphate + 2 Adenosyl cobyrinate a,c diamide + [Oxidized NADPH---hemoprotein reductase] (R12184, EC 2.5.1.17). Catalysed by cob(I)alamin adenosyltransferase: PKF023_16270.
- Adenosyl cobyrinate hexaamide <=> Adenosyl cobinamide. ATP + Adenosyl cobyrinate hexaamide + (R)-1-Aminopropan-2-ol <=> ADP + Orthophosphate + Adenosyl cobinamide (R07302, EC 6.3.1.10). Catalysed by adenosylcobinamide-phosphate synthase: cobD (PKF023_14150).
- Adenosyl cobyrinate hexaamide <=> Adenosyl cobinamide phosphate. Adenosyl cobyrinate hexaamide + D-1-Aminopropan-2-ol O-phosphate + ATP <=> Adenosyl cobinamide phosphate + ADP + Orthophosphate (R06529, EC 6.3.1.10). Catalysed by adenosylcobinamide-phosphate synthase: cobD.
- 5-Carboxy-2-pentenoyl-CoA <=> (3S)-3-Hydroxyadipyl-CoA. 5-Carboxy-2-pentenoyl-CoA + H2O <=> (3S)-3-Hydroxyadipyl-CoA (R06942, EC 4.2.1.17). Catalysed by enoyl-CoA hydratase: PKF023_01570.
- (3S)-3-Hydroxyadipyl-CoA <=> 3-Oxoadipyl-CoA. (3S)-3-Hydroxyadipyl-CoA + NAD+ <=> 3-Oxoadipyl-CoA + NADH + H+ (R06941, EC 1.1.1.157). Catalysed by 3-hydroxybutyryl-CoA dehydrogenase: hbdA (PKF023_07880), PKF023_14660.
- 3-Oxoadipyl-CoA <=> Succinyl-CoA. Succinyl-CoA + Acetyl-CoA <=> CoA + 3-Oxoadipyl-CoA (R00829, EC 2.3.1.16). Catalysed by acetyl-CoA acyltransferase: PKF023_09100.
- Coproporphyrin III <=> Fe-coproporphyrin III. Fe-coproporphyrin III + 2 H+ <=> Coproporphyrin III + Fe2+ (R11329, EC 4.99.1.9). Catalysed by protoporphyrin/coproporphyrin ferrochelatase: hemH.
- Pyruvate <=> L-Alanine. L-Alanine + 2-Oxoglutarate <=> Pyruvate + L-Glutamate (R00258, EC 2.6.1.2). Catalysed by alanine-synthesizing transaminase: PKF023_04850.
- Anthraniloyl-CoA <=> 2-Methylquinolin-4-ol. Anthraniloyl-CoA + 2 Malonyl-CoA <=> 2-Methylquinolin-4-ol + 3 CO2 + 3 CoA (R12049, EC 2.3.1.-). Catalysed by acyl carrier protein: acpP (PKF023_04490).
- Indoleglycerol phosphate <=> Indole. Indoleglycerol phosphate <=> Indole + D-Glyceraldehyde 3-phosphate (R02340, EC 4.2.1.20). Catalysed by tryptophan synthase alpha chain: trpA; tryptophan synthase beta chain: trpB.
- D-4'-Phosphopantothenate <=> (R)-4'-Phosphopantothenoyl-L-cysteine. CTP + D-4'-Phosphopantothenate + L-Cysteine <=> CMP + Diphosphate + (R)-4'-Phosphopantothenoyl-L-cysteine (R04231, EC 6.3.2.5). Catalysed by phosphopantothenoylcysteine decarboxylase / phosphopantothenate---cysteine ligase: coaBC (PKF023_15920).
- (R)-4'-Phosphopantothenoyl-L-cysteine <=> Pantetheine 4'-phosphate. (R)-4'-Phosphopantothenoyl-L-cysteine <=> Pantetheine 4'-phosphate + CO2 (R03269, EC 4.1.1.36). Catalysed by phosphopantothenoylcysteine decarboxylase / phosphopantothenate---cysteine ligase: coaBC.
- Pantetheine 4'-phosphate <=> Dephospho-CoA. ATP + Pantetheine 4'-phosphate <=> Diphosphate + Dephospho-CoA (R03035, EC 2.7.7.3). Catalysed by pantetheine-phosphate adenylyltransferase: coaD (PKF023_17780).
- Acetate <=> Acetyl phosphate. ATP + Acetate <=> ADP + Acetyl phosphate (R00315, EC 2.7.2.1). Catalysed by acetate kinase: ackA (PKF023_05410).
- Acetate <=> Acetyl-CoA. ATP + Acetate + CoA <=> AMP + Diphosphate + Acetyl-CoA (R00235, EC 6.2.1.1). Catalysed by acetyl-CoA synthetase: acsA (PKF023_11040).
- 5,10-Methylenetetrahydrofolate <=> 5-Methyltetrahydrofolate. 5-Methyltetrahydrofolate + NAD+ <=> 5,10-Methylenetetrahydrofolate + NADH + H+ (R07168, EC 1.5.1.54). Catalysed by methylenetetrahydrofolate reductase (NADH): metF (PKF023_18540).
- Thiamin monophosphate <=> Thiamine. Thiamin monophosphate + H2O <=> Thiamine + Orthophosphate (R02135, EC 3.1.3.100). Catalysed by ribosome biogenesis GTPase / thiamine phosphate phosphatase: rsgA (PKF023_14140).

Name of this pathway: Metabolic pathways - Polynucleobacter yangtzensis
KEGG pathway pyt01100
